Amino sugar and nucleotide sugar metabolism in Saccharomyces cerevisiae S288C
Subsystem of The Consensus Genome-Scale Metabolic Model of Yeast (hongzhonglu/digital_cell_course), a genome-scale metabolic model of Saccharomyces cerevisiae S288C. It holds 9 reactions and 11 genes.

reaction | equation | compartment | EC | gene rule | PMID
r_0890: phosphoglucosamine mutase | alpha-D-glucosamine 1-phosphate ⇌ alpha-D-glucosamine 6-phosphate | cytoplasm | 5.4.2.3 | PCM1 [YEL058W] | 8174553
r_0465: glucosamine-6-phosphate deaminase | alpha-D-glucosamine 6-phosphate + H2O → ammonium + D-fructose 6-phosphate | cytoplasm | - | - | 369615
r_0760: N-acetylglucosamine-6-phosphate synthase | acetyl-CoA + alpha-D-glucosamine 6-phosphate → CoA + H+ + N-acetyl-D-glucosamine 6-phosphate | cytoplasm | 2.3.1.4 | GNA1 [YFL017C] | 9867860
r_0882: phosphoacetylglucosamine mutase | N-acetyl-D-glucosamine 6-phosphate ⇌ N-acetyl-alpha-D-glucosamine 1-phosphate | cytoplasm | 5.4.2.3 | PCM1 [YEL058W] | 8174553
r_1069: UDP-N-acetylglucosamine diphosphorylase | H+ + N-acetyl-alpha-D-glucosamine 1-phosphate + UTP ⇌ diphosphate + UDP-N-acetyl-alpha-D-glucosamine | cytoplasm | 2.7.7.23 | QRI1 [YDL103C] | 16408321
r_0272: chitin synthase | UDP-N-acetyl-alpha-D-glucosamine → chitin + H+ + UDP | cytoplasm | 2.4.1.16 | CHS3 [YBR023C] or CHS2 [YBR038W] or CHS1 [YNL192W] | 16408321
r_4331: [1,4-(N-Acetyl-beta-D-glucosaminyl)]n glycanohydrolase | chitin + H2O ⇌ N-Acetyl-D-glucosamine | cytoplasm | 3.2.1.14 | CTS2 [YDR371W] or CTS1 [YLR286C] | -
r_4196: NADH:ferricytochrome-b5 oxidoreductase | NADH + 2 Ferricytochrome b5 ⇌ H+ + NAD + 2 Ferrocytochrome b5 | endoplasmic reticulum membrane | 1.6.2.2 | CBR1 [YIL043C] or PGA3 [YML125C] | -
r_4197: NADH-cytochrome b5 reductase 1 (EC 1.6.2.2) (Microsomal cytochrome b reductase) (P35) | NADH + 2 Ferricytochrome b5 ⇌ H+ + NAD + 2 Ferrocytochrome b5 | mitochondrion | 1.6.2.2 | CBR1 [YIL043C] or MCR1 [YKL150W] or PGA3 [YML125C] | -